Reactions with no subsystem in an organism or community that the file does not name
Subsystem of GCF_042849295.1 (pascalaldo/bigg_models_data), a genome-scale metabolic model of an organism or community that the file does not name. It holds 245 reactions and 10 genes.

1. Phosphoadenylyl selenate reductase  thioredoxin (ADSELR)
   3'-Phosphoadenylylselenate + Reduced thioredoxin → 2 H+ + Adenosine 3',5'-bisphosphate + Selenite + Oxidized thioredoxin  (cytosol)
   Genes: CLOINNGCF_042849295_07550 or CLOINNGCF_042849295_17100

2. AMP deaminase (AMPD2)
   AMP + H2O → IMP + Ammonia  (cytosol)
   Genes: CLOINNGCF_042849295_11995

3. Anthranilate synthase (NH3) (ANSN)
   Chorismate + Ammonia → Anthranilate + H2O + Pyruvate  (cytosol)
   Genes: CLOINNGCF_042849295_10900

4. Pyruvate acetaldehydetransferase (decarboxylating) (ACLSa_1)
   2 H+ + Pyruvate + Thiamine diphosphate → 2-(alpha-Hydroxyethyl)thiamine diphosphate + CO2  (cytosol)
   Genes: CLOINNGCF_042849295_05845

5. 2-aceto-2-hydroxybutanoate synthase (ACHBS2)
   2-(alpha-Hydroxyethyl)thiamine diphosphate + 2-Oxobutanoate → (S)-2-Aceto-2-hydroxybutanoate + H+ + Thiamine diphosphate  (cytosol)
   Genes: CLOINNGCF_042849295_05845

6. Biomass reaction (Growth)
   0.000223 10-Formyltetrahydrofolate + 0.513689 L-Alanine + 0.000223 S-Adenosyl-L-methionine + 0.295792 L-Arginine + 0.241055 L-Asparagine + 0.241055 L-Aspartate + 54.1248 ATP + 0.005205 Calcium + 0.005205 Chloride + 0.000576 CoA + 0.0001 Co2+ + 0.133508 CTP + 0.000709 Copper + 0.09158 L-Cysteine + 0.026166 DATP + 0.027017 DCTP + 0.027017 DGTP + 0.026166 DTTP + 0.000223 FAD + 0.006715 Fe2+ + 0.007808 Iron (Fe3+) + 0.26316 L-Glutamine + 0.26316 L-Glutamate + 0.612638 Glycine + 0.215096 GTP + 48.6015 H2O + 0.094738 L-Histidine + 0.290529 L-Isoleucine + 0.195193 Potassium + 0.450531 L-Leucine + 0.343161 L-Lysine + 0.153686 L-Methionine + 0.008675 Magnesium + 0.000223 5,10-Methylenetetrahydrofolate + 0.000691 Manganese + 0.0001 Menaquinol 8 + 0.001831 NAD+ + 0.000447 NADP+ + 0.185265 L-Phenylalanine + 0.221055 L-Proline + 0.000223 Pyridoxal 5'-phosphate + 0.000223 Riboflavin C17H20N4O6 + 0.215792 L-Serine + 0.004338 Sulfate + 0.000223 5,6,7,8-Tetrahydrofolate + 0.000223 Thiamine diphosphate + 0.253687 L-Threonine + 0.056843 L-Tryptophan + 0.137896 L-Tyrosine + 0.1 Undecaprenyl-diphospho-N-acetylmuramoyl-(N-acetylglucosamine)-L-ala-D-glu-meso-2,6-diaminopimeloyl-D-ala-D-ala + 0.144104 UTP + 0.423162 L-Valine + 0.000341 Zinc → 53.95 ADP + 53.95 H+ + 53.9457 Phosphate + 0.773903 Diphosphate  (cytosol)

7. Acetolactate synthase (ACLSb_1)
   2-(alpha-Hydroxyethyl)thiamine diphosphate + Pyruvate → (S)-2-Acetolactate + H+ + Thiamine diphosphate  (cytosol)
   Genes: CLOINNGCF_042849295_05845

8. CTP synthase (NH3) (CTPS1_2)
   ATP + Ammonia + UTP → ADP + CTP + H+ + Phosphate  (cytosol)
   Genes: CLOINNGCF_042849295_03895

9. D-erythrose 4-phosphate oxidoreductase (NAD) (E4POR1)
   D-Erythrose 4-phosphate + H2O + NAD+ → 4-Phospho-D-erythronate + 2 H+ + NADH  (cytosol)

10. 4-phospho-D-erythronate 2-oxidoreductase (NAD) (4PEOR)
   4-Phospho-D-erythronate + NAD+ → 2-Oxo-3-hydroxy-4-phosphobutanoate + H+ + NADH  (cytosol)

11. O-Phospho-4-hydroxy-L-threonine aminotransferase (PHTHAT)
   2-Oxoglutarate + O-Phospho-4-hydroxy-L-threonine ⇌ 2-Oxo-3-hydroxy-4-phosphobutanoate + L-Glutamate  (cytosol)

12. Glutamine synthetase (GLNS_1)
   ATP + L-Glutamate + Ammonia → ADP + L-Glutamine + Phosphate  (cytosol)
   Genes: CLOINNGCF_042849295_04885

13. Aldose 1 epimerase (GALM)
   D-Galactose ⇌ Alpha D galactose  (cytosol)

14. Galactokinase (GALK2)
   Alpha D galactose + ATP → ADP + Alpha-D-Galactose 1-phosphate + H+  (cytosol)
   Genes: CLOINNGCF_042849295_09955

15. Carboxylic acid dissociation (H2CO3D2)
   H+ + Bicarbonate ⇌ Carbonic acid  (cytosol)
   Genes: none (spontaneous)

16. Hydroxymethylbilane synthase (HMBS_1)
   H2O + 4 Porphobilinogen → 4 H+ + Hydroxymethylbilane + 4 Ammonia  (cytosol)

17. MTAM_1
   5-Formyltetrahydrofolate + H+ ⇌ H2O + 5,10-Methenyltetrahydrofolate  (cytosol)

18. NADH oxidase (NOX), EC 1.6.3.1, 1.6.3.3
   H+ + NADH + O2 → Hydrogen peroxide + NAD+  (cytosol)
   Genes: CLOINNGCF_042849295_15405 and CLOINNGCF_042849295_15410

19. Aromatic amino acid aminotransferase tryptophan (aratry1)
   4-Methyl-2-oxopentanoate + L-Tryptophan ⇌ Indolepyruvate + L-Leucine  (cytosol)

20. 1,3-Propanediol exchange (EX_13ppd_e)
   1,3-Propanediol ⇌  (extracellular space)

21. Meso-2,6-Diaminoheptanedioate exchange (EX_26dap__M_e)
   Meso-2,6-Diaminoheptanedioate ⇌  (extracellular space)

22. EX_2ameph_e
   2-Aminoethylphosphonate ⇌  (extracellular space)

23. 2  Hydroxymethyl phenol exchange (EX_2hxmp_e)
   2 Hydroxymethyl phenol ⇌  (extracellular space)

24. N  2 methyl 3 5 dinitrophenyl  4 methyl 3 5 dinitroaniline exchange (EX_2m35mdntha_e)
   N 2 methyl 3 5 dinitrophenyl 4 methyl 3 5 dinitroaniline ⇌  (extracellular space)

25. 2 methyl butanoic acid exchange (EX_2mba_e)
   2 methyl butanoic acid ⇌  (extracellular space)

26. 2 Phosphoglycolate exchange (EX_2pglyc_e)
   2-Phosphoglycolate ⇌  (extracellular space)

27. EX 34dhcinm LPAREN e RPAREN (EX_34dhcinm_e)
   3,4-Dihydroxy-trans-cinnamate ⇌  (extracellular space)

28. N N bis 3 5 dinitrotolyl  amine exchange (EX_35dnta_e)
   N N bis 3 5 dinitrotolyl amine ⇌  (extracellular space)

29. 3 hydroxy phenylacetic acid exhcnage (EX_3hoxpac_e)
   3 Hydroxyphenylacetic acid C8H8O3 ⇌  (extracellular space)

30. 4-Aminobutanoate exchange (EX_4abut_e)
   4-Aminobutanoate ⇌  (extracellular space)

31. Exchange of 4-ammoniobutanal (EX_4abutn_e)
   4-Aminobutanal ⇌  (extracellular space)

32. 4-Hydroxyphenylacetaldehyde exchange (EX_4hoxpacd_e)
   4-Hydroxyphenylacetaldehyde ⇌  (extracellular space)

33. 4 hydroxyphenylacetate exchange (EX_4hphac_e)
   4-Hydroxyphenylacetate ⇌  (extracellular space)

34. 5-Dehydro-D-gluconate exchange (EX_5dglcn_e)
   5-Dehydro-D-gluconate ⇌  (extracellular space)

35. EX_5drib_e
   5'-deoxyribose ⇌  (extracellular space)

36. EX_5mdru1p_e
   5-Methylthio-5-deoxy-D-ribulose 1-phosphate ⇌  (extracellular space)

37. L-alanine-L-glutamate exchange (EX_LalaLglu_e)
   L-alanine-L-glutamate ⇌  (extracellular space)

38. L-Cysteate exchange (EX_Lcyst_e)
   L-Cysteate ⇌  (extracellular space)

39. R  3 Hydroxy 4Z decenic acid exchange (EX_R3hdec4e_e)
   3 Hydroxy 4Z decenic acid ⇌  (extracellular space)

40. Acetaldehyde exchange (EX_acald_e)
   Acetaldehyde ⇌  (extracellular space)

41. N-Acetyl-D-glucosamine exchange (EX_acgam_e)
   N-Acetyl-D-glucosamine ⇌  (extracellular space)

42. N-Acetyl-D-mannosamine exchange (EX_acmana_e)
   N-Acetyl-D-mannosamine ⇌  (extracellular space)

43. N-Acetylneuraminate exchange (EX_acnam_e)
   N-Acetylneuraminate ⇌  (extracellular space)

44. EX actn R LPAREN e RPAREN (EX_actn__R_e)
   R Acetoin ⇌  (extracellular space)

45. EX ad LPAREN e RPAREN (EX_ad_e)
   Acetamide ⇌  (extracellular space)

46. Adenine exchange (EX_ade_e)
   Adenine ⇌  (extracellular space)

47. Ala L asp L exchange (EX_ala_L_asp__L_e)
   Ala L asp L ⇌  (extracellular space)

48. Ala L glu L exchange (EX_ala_L_glu__L_e)
   Ala L glu L ⇌  (extracellular space)

49. EX_ala_L_thr__L_e
   Ala-L-Thr-L ⇌  (extracellular space)

50. D-Alanine exchange (EX_ala__D_e)
   D-Alanine ⇌  (extracellular space)

51. L-Alanine exchange (EX_ala__L_e)
   L-Alanine ⇌  (extracellular space)

52. Ala-gln exchange (EX_ala_gln_e)
   Ala-Gln ⇌  (extracellular space)

53. Ala-His exchange (EX_ala_his_e)
   Ala-His ⇌  (extracellular space)

54. Ala-leu exchange (EX_ala_leu_e)
   Ala-Leu ⇌  (extracellular space)

55. D-Alanyl-D-alanine exchange (EX_alaala_e)
   D-Alanyl-D-alanine ⇌  (extracellular space)

56. L-alanylglycine exchange (EX_alagly_e)
   L-alanylglycine ⇌  (extracellular space)

57. D-Allose exchange (EX_all__D_e)
   D-Allose ⇌  (extracellular space)

58. Allantoin exchange (EX_alltn_e)
   Allantoin ⇌  (extracellular space)

59. AMP exchange (EX_amp_e)
   AMP ⇌  (extracellular space)

60. N-Acetyl-D-glucosamine(anhydrous)N-Acetylmuramic acid exchange (EX_anhgm_e)
   N-Acetyl-D-glucosamine(anhydrous)N-Acetylmuramic acid ⇌  (extracellular space)

61. L-Arabinose exchange (EX_arab__L_e)
   L-Arabinose ⇌  (extracellular space)

62. Arbutin exchange (EX_arbt_e)
   Arbutin ⇌  (extracellular space)

63. L-Arginine exchange (EX_arg__L_e)
   L-Arginine ⇌  (extracellular space)

64. L-Ascorbate exchange (EX_ascb__L_e)
   L-Ascorbate ⇌  (extracellular space)

65. L-Asparagine exchange (EX_asn__L_e)
   L-Asparagine ⇌  (extracellular space)

66. Arsenite exchange (EX_aso3_e)
   Arsenite ⇌  (extracellular space)

67. Arsenate exchange (EX_aso4_e)
   Arsenate ⇌  (extracellular space)

68. D-Aspartate exchange (EX_asp__D_e)
   D-Aspartate ⇌  (extracellular space)

69. L-Aspartate exchange (EX_asp__L_e)
   L-Aspartate ⇌  (extracellular space)

70. Beta alanyl L alanine exchange (EX_balaala_e)
   Beta alanylL alanine ⇌  (extracellular space)

71. Beta alanyl beta alanine exchange (EX_balabala_e)
   Beta alanyl beta alanine ⇌  (extracellular space)

72. Beta alanyl L glycine exchange (EX_balagly_e)
   Beta alanylL glycine ⇌  (extracellular space)

73. Beta alanyl L leucine exchange (EX_balaleu_e)
   Beta alanylL leucine ⇌  (extracellular space)

74. Beta Alaninamide exchange (EX_balamd_e)
   Beta Alaninamide ⇌  (extracellular space)

75. R R  2 3 Butanediol exchange (EX_btd_RR_e)
   R R 2 3 Butanediol ⇌  (extracellular space)

76. Biotin exchange (EX_btn_e)
   Biotin ⇌  (extracellular space)

77. Benzoate exchange (EX_bz_e)
   Benzoate ⇌  (extracellular space)

78. Calcium exchange (EX_ca2_e), EC 3.6.3.8
   Calcium ⇌  (extracellular space)

79. Exchange reaction for carnosine (EX_carn_e)
   L-Carnosine ⇌  (extracellular space)

80. Cellobiose exchange (EX_cellb_e)
   Cellobiose ⇌  (extracellular space)

81. Cys-Gly exchange (EX_cgly_e)
   Cys Gly ⇌  (extracellular space)

82. Choline exchange (EX_chol_e)
   Choline ⇌  (extracellular space)

83. EX chols LPAREN e RPAREN (EX_chols_e)
   Choline sulfate ⇌  (extracellular space)

84. Chorismate exchange (EX_chor_e)
   Chorismate ⇌  (extracellular space)

85. Citrate exchange (EX_cit_e)
   Citrate ⇌  (extracellular space)

86. Chloride exchange (EX_cl_e)
   Chloride ⇌  (extracellular space)

87. CMP exchange (EX_cmp_e)
   CMP ⇌  (extracellular space)

88. CO2 exchange (EX_co2_e)
   CO2 ⇌  (extracellular space)

89. Co2+ exchange (EX_cobalt2_e)
   Co2+ ⇌  (extracellular space)

90. Coprogen exchange (EX_cpgn_e)
   Coprogen ⇌  (extracellular space)

91. Coprogen unloaded (no Fe(III)) exchange (EX_cpgn_un_e)
   Coprogen unloaded (no Fe(III)) ⇌  (extracellular space)

92. L-Carnitine exchange (EX_crn_e)
   L-Carnitine ⇌  (extracellular space)

93. Cu2+ exchange (EX_cu2_e)
   Copper ⇌  (extracellular space)

94. Hydrogen cyanide exchange (EX_cyan_e)
   Hydrogen cyanide ⇌  (extracellular space)

95. L-Cysteine exchange (EX_cys__L_e)
   L-Cysteine ⇌  (extracellular space)

96. EX_dachi_e
   Diacetylchitobiose ⇌  (extracellular space)

97. Deoxycytidine exchange (EX_dcyt_e)
   Deoxycytidine ⇌  (extracellular space)

98. EX_dhptd_e
   4,5-dihydroxy-2,3-pentanedione ⇌  (extracellular space)

99. Dimethyl sulfide exchange (EX_dms_e)
   Dimethyl sulfide ⇌  (extracellular space)

100. Dimethyl sulfoxide exchange (EX_dmso_e)
   Dimethyl sulfoxide ⇌  (extracellular space)

101. Deoxy D Ribose exchange (EX_drib_e)
   Deoxyribose ⇌  (extracellular space)

102. DTMP exchange (EX_dtmp_e)
   DTMP ⇌  (extracellular space)

103. Enterochelin exchange (EX_enter_e)
   Enterochelin ⇌  (extracellular space)

104. Ethanolamine exchange (EX_etha_e)
   Ethanolamine ⇌  (extracellular space)

105. Formaldehyde exchange (EX_fald_e)
   Formaldehyde ⇌  (extracellular space)

106. Fe2+ exchange (EX_fe2_e)
   Fe2+ ⇌  (extracellular space)

107. Fe3+ exchange (EX_fe3_e)
   Iron (Fe3+) ⇌  (extracellular space)

108. Fe(III)dicitrate exchange (EX_fe3dcit_e)
   Fe(III)dicitrate ⇌  (extracellular space)

109. Ferrypyoverdine  P putida KT2440 specific  exchange (EX_fe3pyovd_kt_e)
   Ferrypyoverdine P putida KT2440 specific ⇌  (extracellular space)

110. Fe-enterobactin exchange (EX_feenter_e)
   Fe-enterobactin ⇌  (extracellular space)

111. EX fol LPAREN e RPAREN (EX_fol_e)
   Folate ⇌  (extracellular space)

112. Exchange of N-Formimidoyl-L-Glutamate (EX_forglu_e)
   N-Formimidoyl-L-glutamate ⇌  (extracellular space)

113. D-Fructose exchange (EX_fru_e)
   D-Fructose ⇌  (extracellular space)

114. EX_fuc_e
   L-fuculose ⇌  (extracellular space)

115. Sn-Glycero-3-phosphoethanolamine exchange (EX_g3pe_e)
   Sn-Glycero-3-phosphoethanolamine ⇌  (extracellular space)

116. Beta D-Galactose exchange (EX_gal_bD_e)
   Beta D-Galactose ⇌  (extracellular space)

117. D-Galactose exchange (EX_gal_e)
   D-Galactose ⇌  (extracellular space)

118. D Galactosamine exchange (EX_galam_e)
   D Galactosamine C6H13NO5 ⇌  (extracellular space)

119. L-Galactonate exchange (EX_galctn__L_e)
   L-Galactonate ⇌  (extracellular space)

120. Galactitol exchange (EX_galt_e)
   Galactitol ⇌  (extracellular space)

121. D-Glucosamine exchange (EX_gam_e)
   D-Glucosamine ⇌  (extracellular space)

122. D-Glucose exchange (EX_glc__D_e)
   D-Glucose ⇌  (extracellular space)

123. EX_glc__aD_e
   Alpha D-glucose ⇌  (extracellular space)

124. D-Glucuronate exchange (EX_glcur_e)
   D-Glucuronate ⇌  (extracellular space)

125. L-Glutamine exchange (EX_gln__L_e)
   L-Glutamine ⇌  (extracellular space)

126. L-Glutamate exchange (EX_glu__L_e)
   L-Glutamate ⇌  (extracellular space)

127. Gly asn L exchange (EX_gly_asn__L_e)
   Gly asn L ⇌  (extracellular space)

128. Gly asp L exchange (EX_gly_asp__L_e)
   Gly asp L ⇌  (extracellular space)

129. Gly-cys exchange (EX_gly_cys_e)
   Gly-Cys ⇌  (extracellular space)

130. Glycine exchange (EX_gly_e)
   Glycine ⇌  (extracellular space)

131. EX_gly_gln_e
   Gly-Gln ⇌  (extracellular space)

132. Gly glu L exchange (EX_gly_glu__L_e)
   Gly glu L ⇌  (extracellular space)

133. EX_gly_leu_e
   Gly-Leu ⇌  (extracellular space)

134. Gly-met exchange (EX_gly_met_e)
   Gly-Met ⇌  (extracellular space)

135. Gly-Phe exchange (EX_gly_phe_e)
   Gly-Phe ⇌  (extracellular space)

136. Gly pro L exchange (EX_gly_pro__L_e)
   Gly pro L C7H12N2O3 ⇌  (extracellular space)

137. Gly-tyr exchange (EX_gly_tyr_e)
   Gly-Tyr ⇌  (extracellular space)

138. Glycine betaine exchange (EX_glyb_e)
   Glycine betaine ⇌  (extracellular space)

139. Glycerol 3-phosphate exchange (EX_glyc3p_e)
   Glycerol 3-phosphate ⇌  (extracellular space)

140. Glycolate exchange (EX_glyclt_e)
   Glycolate ⇌  (extracellular space)

141. EX_glyglygln_e
   Glycine-glycine-glutamine tripeptide ⇌  (extracellular space)

142. GMP exchange (EX_gmp_e)
   GMP ⇌  (extracellular space)

143. Reduced glutathione exchange (EX_gthrd_e)
   Reduced glutathione ⇌  (extracellular space)

144. Guanine exchange (EX_gua_e)
   Guanine ⇌  (extracellular space)

145. H2 exchange (EX_h2_e)
   Hydrogen ⇌  (extracellular space)

146. Hydrogen peroxide exchange (EX_h2o2_e)
   Hydrogen peroxide ⇌  (extracellular space)

147. H2O exchange (EX_h2o_e)
   H2O ⇌  (extracellular space)

148. H+ exchange (EX_h_e)
   H+ ⇌  (extracellular space)

149. EX_ham_e
   Hydroxylamine ⇌  (extracellular space)

150. EX hco3 LPAREN e RPAREN (EX_hco3_e)
   Bicarbonate ⇌  (extracellular space)

151. L-Histidine exchange (EX_his__L_e)
   L-Histidine ⇌  (extracellular space)

152. L-Homoserine exchange (EX_hom__L_e)
   L-Homoserine ⇌  (extracellular space)

153. Hydroquinone exchange (EX_hqn_e)
   Hydroquinone ⇌  (extracellular space)

154. Hypoxanthine exchange (EX_hxan_e)
   Hypoxanthine ⇌  (extracellular space)

155. L-Isoleucine exchange (EX_ile__L_e)
   L-Isoleucine ⇌  (extracellular space)

156. Myo-Inositol exchange (EX_inost_e)
   Myo-Inositol ⇌  (extracellular space)

157. EX_istfrnA_e
   Iron bound extracellular staphyloferrin A ⇌  (extracellular space)

158. EX_istfrnB_e
   Iron bound extracellular staphyloferrin B ⇌  (extracellular space)

159. K+ exchange (EX_k_e)
   Potassium ⇌  (extracellular space)

160. L-Lactate exchange (EX_lac__L_e)
   L-Lactate ⇌  (extracellular space)

161. Lactose exchange (EX_lcts_e)
   Lactose ⇌  (extracellular space)

162. L-Leucine exchange (EX_leu__L_e)
   L-Leucine ⇌  (extracellular space)

163. L-Lysine exchange (EX_lys__L_e)
   L-Lysine ⇌  (extracellular space)

164. EX_lysglugly_e
   Lysine-glutamine-glycine tripeptide ⇌  (extracellular space)

165. L-Lyxose exchange (EX_lyx__L_e)
   L-Lyxose ⇌  (extracellular space)

166. Alpha Methyl D glucoside exchange (EX_madg_e)
   Alpha Methyl D glucoside ⇌  (extracellular space)

167. L-Malate exchange (EX_mal__L_e)
   L-Malate ⇌  (extracellular space)

168. Maltose exchange (EX_malt_e)
   Maltose ⇌  (extracellular space)

169. EX malthp LPAREN e RPAREN (EX_malthp_e)
   Maltoheptaose ⇌  (extracellular space)

170. Maltohexaose exchange (EX_malthx_e)
   Maltohexaose ⇌  (extracellular space)

171. Maltotriose exchange (EX_malttr_e)
   Maltotriose ⇌  (extracellular space)

172. D Mannose 1 phosphate exchange (EX_man1p_e)
   D-Mannose 1-phosphate ⇌  (extracellular space)

173. D-Mannose exchange (EX_man_e)
   D-Mannose ⇌  (extracellular space)

174. 2(alpha-D-Mannosyl)-D-glycerate exchange (EX_manglyc_e)
   2(alpha-D-Mannosyl)-D-glycerate ⇌  (extracellular space)

175. Beta Methylglucoside exchange (EX_mbdg_e)
   Beta Methylglucoside ⇌  (extracellular space)

176. Methanol exchange (EX_meoh_e)
   Methanol ⇌  (extracellular space)

177. Met L ala L exchange (EX_met_L_ala__L_e)
   Met L ala L C8H16N2O3S ⇌  (extracellular space)

178. D-Methionine exchange (EX_met__D_e)
   D-Methionine ⇌  (extracellular space)

179. L-Methionine exchange (EX_met__L_e)
   L-Methionine ⇌  (extracellular space)

180. L methionine R oxide exchange (EX_metox__R_e)
   L methionine R oxide ⇌  (extracellular space)

181. L Methionine S oxide exchange (EX_metox_e)
   L Methionine S oxide ⇌  (extracellular space)

182. L-methionine-R-sulfoxide exchange (EX_metsox_R__L_e)
   L-methionine-R-sulfoxide ⇌  (extracellular space)

183. L-Methionine S-oxide exchange (EX_metsox_S__L_e)
   L-Methionine Sulfoxide ⇌  (extracellular space)

184. Mg exchange (EX_mg2_e)
   Magnesium ⇌  (extracellular space)

185. Mn2+ exchange (EX_mn2_e)
   Manganese ⇌  (extracellular space)

186. D-Mannitol exchange (EX_mnl_e)
   D-Mannitol ⇌  (extracellular space)

187. Molybdate exchange (EX_mobd_e)
   Molybdate ⇌  (extracellular space)

188. Methanesulfonate exchange (EX_mso3_e)
   Methanesulfonate ⇌  (extracellular space)

189. N2 exchange (EX_n2_e)
   Nitrogen ⇌  (extracellular space)

190. Nicotinamide exchange (EX_ncam_e)
   Nicotinamide ⇌  (extracellular space)

191. Ammonia exchange (EX_nh4_e)
   Ammonium ⇌  (extracellular space)

192. NMN exchange (EX_nmn_e)
   NMN ⇌  (extracellular space)

193. Nitrate exchange (EX_no3_e)
   Nitrate ⇌  (extracellular space)

194. Nitric oxide exchange (EX_no_e)
   Nitric oxide ⇌  (extracellular space)

195. O2 exchange (EX_o2_e)
   O2 ⇌  (extracellular space)

196. Octscoa exchange (EX_octscoa_e)
   Octacosanoyl-CoA ⇌  (extracellular space)

197. Ornithine exchange (EX_orn_e)
   Ornithine ⇌  (extracellular space)

198. Phenylethyl alcohol exchange (EX_pea_e)
   Phenylethyl alcohol ⇌  (extracellular space)

199. L-Phenylalanine exchange (EX_phe__L_e)
   L-Phenylalanine ⇌  (extracellular space)

200. Protoheme exchange (EX_pheme_e)
   Protoheme ⇌  (extracellular space)

201. Phosphate exchange (EX_pi_e)
   Phosphate ⇌  (extracellular space)

202. Propanoyl phosphate exchange (EX_ppap_e)
   Propanoyl phosphate ⇌  (extracellular space)

203. EX_ppat_e
   Phosphonate ⇌  (extracellular space)

204. L-Proline exchange (EX_pro__L_e)
   L-Proline ⇌  (extracellular space)

205. L-Prolinylglycine exchange (EX_progly_e)
   L-Prolinylglycine ⇌  (extracellular space)

206. EX_prohisglu_e
   Proline-histidine-glutamine tripeptide ⇌  (extracellular space)

207. Putrescine exchange (EX_ptrc_e)
   Putrescine ⇌  (extracellular space)

208. Pyoverdine  P putida specific  exchange (EX_pyovd_kt_e)
   Pyoverdine P putida specific ⇌  (extracellular space)

209. Raffinose exchange (EX_raffin_e)
   Raffinose ⇌  (extracellular space)

210. D-Ribose exchange (EX_rib__D_e)
   D-Ribose ⇌  (extracellular space)

211. Riboflavin exchange (EX_ribflv_e)
   Riboflavin C17H20N4O6 ⇌  (extracellular space)

212. L-Rhamnose exchange (EX_rmn_e)
   L-Rhamnose ⇌  (extracellular space)

213. EX s LPAREN e RPAREN (EX_s_e)
   Sulfur ⇌  (extracellular space)

214. Salicin exchange (EX_salcn_e)
   Salicin ⇌  (extracellular space)

215. D-Sorbitol exchange (EX_sbt__D_e)
   D-Sorbitol ⇌  (extracellular space)

216. Selenate exchange (EX_sel_e)
   Selenate ⇌  (extracellular space)

217. D-Serine exchange (EX_ser__D_e)
   D-Serine ⇌  (extracellular space)

218. L-Serine exchange (EX_ser__L_e)
   L-Serine ⇌  (extracellular space)

219. EX_serglugly_e
   Serine-glutamine-glycine tripeptide ⇌  (extracellular space)

220. Selenite exchange (EX_slnt_e)
   Selenite ⇌  (extracellular space)

221. Sulfate exchange (EX_so4_e)
   Sulfate ⇌  (extracellular space)

222. Spermidine exchange (EX_spmd_e)
   Spermidine ⇌  (extracellular space)

223. EX_stfrnA_e
   Staphyloferrin A ⇌  (extracellular space)

224. EX_stfrnB_e
   Staphyloferrin B ⇌  (extracellular space)

225. Sucrose exchange (EX_sucr_e)
   Sucrose ⇌  (extracellular space)

226. Taurine exchange (EX_taur_e)
   Taurine ⇌  (extracellular space)

227. Thiocyanate exchange (EX_tcynt_e)
   Thiocyanate ⇌  (extracellular space)

228. Tetrathionate exchange (EX_tet_e)
   Tetrathionate ⇌  (extracellular space)

229. EX_tgt_e
   Tagatose ⇌  (extracellular space)

230. Thiamin exchange (EX_thm_e)
   Thiamin ⇌  (extracellular space)

231. L-Threonine exchange (EX_thr__L_e)
   L-Threonine ⇌  (extracellular space)

232. Thymine exchange (EX_thym_e)
   Thymine ⇌  (extracellular space)

233. EX_tmam_e
   Trimethylamine ⇌  (extracellular space)

234. 2 4 6 Trinitrotoluene exchange (EX_tnt_e)
   2 4 6 Trinitrotoluene ⇌  (extracellular space)

235. Trehalose exchange (EX_tre_e)
   Trehalose ⇌  (extracellular space)

236. L-Tryptophan exchange (EX_trp__L_e)
   L-Tryptophan ⇌  (extracellular space)

237. Thiosulfate exchange (EX_tsul_e)
   Thiosulfate ⇌  (extracellular space)

238. Tyramine exchange (EX_tym_e)
   Tyramine ⇌  (extracellular space)

239. L-Tyrosine exchange (EX_tyr__L_e)
   L-Tyrosine ⇌  (extracellular space)

240. Undecaprenyl phosphate exchange (EX_udcpp_e)
   Undecaprenyl phosphate ⇌  (extracellular space)

241. Uracil exchange (EX_ura_e)
   Uracil ⇌  (extracellular space)

242. L-Valine exchange (EX_val__L_e)
   L-Valine ⇌  (extracellular space)

243. Xanthine exchange (EX_xan_e)
   Xanthine ⇌  (extracellular space)

244. D-Xylose exchange (EX_xyl__D_e)
   D-Xylose ⇌  (extracellular space)

245. Zinc exchange (EX_zn2_e)
   Zinc ⇌  (extracellular space)

Genes: CLOINNGCF_042849295_05845, CLOINNGCF_042849295_07550, CLOINNGCF_042849295_17100, CLOINNGCF_042849295_11995, CLOINNGCF_042849295_10900, CLOINNGCF_042849295_03895, CLOINNGCF_042849295_09955, CLOINNGCF_042849295_04885, CLOINNGCF_042849295_15405, CLOINNGCF_042849295_15410